879307.3 (emmamglass/Gardnerella_Pangenome): Propanoate metabolism
Organism: Gardnerella vaginalis 315-A
5 reactions and 6 genes.
The model file names no subsystems; reactions are grouped by the subsystem or pathway that their identifiers have in BiGG, VMH, KEGG or MetaCyc, so a group may be only a fragment of its pathway.
Identifiers like gvh:HMPREF9231_0976 are KEGG genes, often of other species, which seem to stand in for this genome's matching genes.

1. ATP:propanoate phosphotransferase (rxn28091_c), EC 2.7.2.1, 2.7.2.15
   Propionate + ATP <-> Propionyl phosphate + ADP  (cytosol)
   Genes: gvh:HMPREF9231_0976

2. PTAALT-RXN (rxn28107_c), EC 2.3.1.-, 2.3.1.222, 2.3.1.8
   Phosphate + Propionyl-CoA <-> CoA + Propionyl phosphate  (cytosol)
   Genes: gvg:HMPREF0421_20575

3. Propane-1,2-diol:NAD+ oxidoreductase (rxn01615_c), EC 1.1.1.77
   1,2-Propanediol + NAD <-> NADH + H+ + L-Lactaldehyde  (cytosol)
   Genes: gvh:HMPREF9231_0868

4. 2-Hydroxybutyrate:NAD+ oxidoreductase (rxn00741_c), EC 1.1.1.27
   2-Hydroxybutyrate + NAD <-> NADH + H+ + 2-Oxobutyrate  (cytosol)
   Genes: gvh:HMPREF9231_0845 or gvg:HMPREF0421_20527

5. 2-Oxobutanoate formate lyase (rxn35425_c), EC 2.3.1.-, 2.3.1.54
   CoA + 2-Oxobutyrate <-> Formate + Propionyl-CoA  (cytosol)
   Genes: gvg:HMPREF0421_20633